Citric acid cycle in Escherichia coli HM605
Subsystem of AGORA2 Escherichia coli HM605, a genome-scale metabolic model of Escherichia coli HM605, version 2.01. It holds 24 reactions and 46 genes.

- Citrate ⇌ cis-Aconitate + H2O in the cytosol. aconitase (half-reaction A, Citrate hydro-lyase) (EC 4.2.1.3), encoded by ECHM_RS06065 or (ECHM_RS24180 and ECHM_RS24180). MetaNetX MNXR443.
- cis-Aconitate + H2O ⇌ Isocitrate in the cytosol. aconitase (half-reaction B, Isocitrate hydro-lyase) (EC 4.2.1.3), encoded by ECHM_RS06065 or (ECHM_RS24180 and ECHM_RS24180). MetaNetX MNXR30609.
- Isocitrate + NAD+ → 2-Oxoglutarate + CO2 + NADH in the cytosol. isocitrate dehydrogenase NAD irreversible, no gene assigned.
- 2-Oxoglutarate + H+ + Thiamine diphosphate → 3-Carboxy-1-hydroxypropyl-ThPP + CO2 in the cytosol. 2-oxoglutarate dehydrogenase (EC 1.2.4.2), encoded by 752789.3.1172_13.peg or 752789.3.1856_13.peg or 752789.3.1857_12.peg or 752789.3.1858_11.peg or 752789.3.613_12.peg or 752789.3.614_11.peg. MetaNetX MNXR70375.
- 3-Carboxy-1-hydroxypropyl-ThPP + lipoamide ⇌ S-Succinyldihydrolipoamide + Thiamine diphosphate in the cytosol. 3-Carboxy-1-hydroxypropyl-ThPP:lipoamide (EC 1.2.4.2), encoded by 752789.3.1172_13.peg or 752789.3.1856_13.peg or 752789.3.1857_12.peg or 752789.3.1858_11.peg or 752789.3.613_12.peg or 752789.3.614_11.peg. MetaNetX MNXR79613.
- Isocitrate + NADP+ → 2-Oxoglutarate + CO2 + NADPH in the cytosol. Isocitrate Dehydrogenase (NADP) (EC 1.1.1.42), encoded by 752789.3.148_7.peg or 752789.3.206_7.peg.
- Isocitrate → glyoxylate + Succinate in the cytosol. Isocitrate lyase (EC 4.1.3.1), encoded by 752789.3.1914_41.peg. MetaNetX MNXR31733.
- FAD + Succinate → FADH2 + Fumarate in the cytosol. succinate dehydrogenase, no gene assigned.
- Fumarate + Menaquinol 8 → Menaquinone 8 + Succinate in the cytosol. fumarate reductase (EC 1.3.99.1), encoded by 752789.3.1650_23.peg or 752789.3.1651_24.peg or 752789.3.1652_26.peg. MetaNetX MNXR26704.
- Menaquinone 8 + Succinate → Fumarate + Menaquinol 8 in the cytosol. succinate dehydrogenase (irreversible) (menaquinone8), encoded by 752789.3.617_33.peg or 752789.3.618_29.peg.
- 2-Demethylmenaquinol 8 + Fumarate → 2-Demethylmenaquinone 8 + Succinate in the cytosol. fumarate reductase (EC 1.3.99.1), encoded by 752789.3.1650_23.peg or 752789.3.1651_24.peg or 752789.3.1652_26.peg. MetaNetX MNXR69006.
- Ubiquinone-8 + Succinate → Fumarate + Ubiquinol-8 in the cytosol. succinate dehydrogenase (irreversible) (EC 1.3.5.2), encoded by 752789.3.617_33.peg or 752789.3.618_29.peg. MetaNetX MNXR69008.
- Fumarate + Ubiquinol-8 → Ubiquinone-8 + Succinate in the cytosol. fumarate reductase (EC 1.3.99.1), no gene assigned.
- ATP + CoA + Succinate ⇌ ADP + phosphate + Succinyl-CoA in the cytosol. succinyl-CoA synthetase (ADP-forming) (EC 6.2.1.5), encoded by 752789.3.1854_20.peg or 752789.3.1855_21.peg or 752789.3.611_20.peg or 752789.3.612_21.peg. MetaNetX MNXR4958.
- dihydrolipoamide + Succinyl-CoA → S-Succinyldihydrolipoamide + CoA in the cytosol. succinyl-CoA:enzyme N6-(dihydrolipoyl)lysine S-succinyltransferase, irreversible, encoded by 752789.3.1172_13.peg or 752789.3.1856_13.peg or 752789.3.1857_12.peg or 752789.3.1858_11.peg or 752789.3.613_12.peg or 752789.3.614_11.peg.
- Fumarate + H2O ⇌ L-malate in the cytosol. Fumarase (EC 4.2.1.2), encoded by 752789.3.1666_36.peg or 752789.3.1767_34.peg or 752789.3.4625_34.peg or 752789.3.4626_36.peg. Rhea 12463; KEGG R01082; MetaNetX MNXR99705.
- FAD + L-malate → FADH2 + Oxaloacetate in the cytosol. (S)-Malate:FAD oxidoreductase, irreversible, encoded by ECHM_RS19600 or WP_000758066.1.
- L-malate + NAD+ ⇌ H+ + NADH + Oxaloacetate in the cytosol. Malate Dehydrogenase (EC 1.1.1.299, 1.1.1.37), encoded by 752789.3.1852_38.peg or 752789.3.2746_38.peg or 752789.3.2957_38.peg. Rhea 21435; KEGG R00342; MetaNetX MNXR101439.
- ITP(3-) + Oxaloacetate → CO2 + IDP(3-) + Phosphoenolpyruvate in the cytosol. ITP oxaloacetate carboxy lyase adding ITP phosphoenolpyruvate forming, irreversible, encoded by WP_000050149.1 or ECHM_RS11690.
- Citrate + CoA + H+ ⇌ Acetyl-CoA + H2O + Oxaloacetate in the cytosol. Oxaloacetate synthase, reversible (EC 2.3.3.1, 2.3.3.3, 4.1.3.7), encoded by 752789.3.620.peg. MetaNetX MNXR1298.
- ATP + Oxaloacetate → ADP + CO2 + Phosphoenolpyruvate in the cytosol. phosphoenolpyruvate carboxykinase (EC 4.1.1.49), encoded by ECHM_RS12980.
- L-malate + NAD+ → CO2 + NADH + Pyruvate in the cytosol. malic enzyme (NAD) (EC 1.1.1.38), encoded by WP_000433462.1 or ECHM_RS23445. MetaNetX MNXR3470.
- Citrate → Acetate + Oxaloacetate in the cytosol. Citrate Lyase (EC 4.1.3.6), encoded by ECHM_RS03765 or ECHM_RS03770 or ECHM_RS03760. Rhea 10763; KEGG R00362; MetaNetX MNXR96731.
- FADH2 + Ubiquinone-8 ⇌ FAD + Ubiquinol-8 in the cytosol. succinate dehyrdogenase (EC 1.3.99.1), encoded by ((ECHM_RS08150 or ECHM_RS03295 or WP_000775540.1 or ECHM_RS08415) and (ECHM_RS03290 or ECHM_RS08420)) or ECHM_RS03305 or ECHM_RS03300. MetaNetX MNXR84240.